A KEGG organism pathway
Organism: Wolbachia endosymbiont of Drosophila santomea (Prokaryotes > Bacteria > Alphaproteobacteria > Wolbachia)
Genes are placed on KEGG's reference pathway by orthology. The organism may not use every step.
Only part of this genome's gene assignments is listed here.

[Reaction sequence 1]
(1) L-Proline => (S)-1-Pyrroline-5-carboxylate. L-Proline + Quinone <=> (S)-1-Pyrroline-5-carboxylate + Hydroquinone (R01253, EC 1.5.5.2). Catalysed by RHH-type transcriptional regulator, proline utilization regulon repressor / proline dehydrogenase / delta 1-pyrroline-5-carboxylate dehydrogenase: putA (wSan_00870).
(2) (S)-1-Pyrroline-5-carboxylate <=> L-Glutamate 5-semialdehyde. L-Glutamate 5-semialdehyde <=> (S)-1-Pyrroline-5-carboxylate + H2O (R03314). Non-enzymatic.
(3) L-Glutamate 5-semialdehyde => L-Glutamate. L-Glutamate 5-semialdehyde + NADP+ + H2O <=> L-Glutamate + NADPH + H+ (R13148, EC 1.2.1.88). Catalysed by RHH-type transcriptional regulator, proline utilization regulon repressor / proline dehydrogenase / delta 1-pyrroline-5-carboxylate dehydrogenase: putA.

[Further reactions]
* L-Glutamate 5-semialdehyde => L-Glutamate. L-Glutamate 5-semialdehyde + NAD+ + H2O <=> L-Glutamate + NADH + H+ (R00245, EC 1.2.1.88). Catalysed by RHH-type transcriptional regulator, proline utilization regulon repressor / proline dehydrogenase / delta 1-pyrroline-5-carboxylate dehydrogenase: putA.
* (S)-1-Pyrroline-5-carboxylate => L-Glutamate. (S)-1-Pyrroline-5-carboxylate + NAD+ + 2 H2O <=> L-Glutamate + NADH + H+ (R00707, EC 1.2.1.88). Catalysed by RHH-type transcriptional regulator, proline utilization regulon repressor / proline dehydrogenase / delta 1-pyrroline-5-carboxylate dehydrogenase: putA.
* L-4-Hydroxyglutamate semialdehyde => L-erythro-4-Hydroxyglutamate. L-erythro-4-Hydroxyglutamate + NADH + H+ <=> L-4-Hydroxyglutamate semialdehyde + NAD+ + H2O (R05051, EC 1.2.1.88). Catalysed by RHH-type transcriptional regulator, proline utilization regulon repressor / proline dehydrogenase / delta 1-pyrroline-5-carboxylate dehydrogenase: putA.
* L-erythro-4-Hydroxyglutamate => (4R)-4-Hydroxy-2-oxoglutarate. L-erythro-4-Hydroxyglutamate + 2-Oxoglutarate <=> (4R)-4-Hydroxy-2-oxoglutarate + L-Glutamate (R05052, EC 2.6.1.1). Catalysed by aspartate aminotransferase: aspC (wSan_07280).
* L-1-Pyrroline-3-hydroxy-5-carboxylate => L-erythro-4-Hydroxyglutamate. L-1-Pyrroline-3-hydroxy-5-carboxylate + NAD+ + 2 H2O <=> L-erythro-4-Hydroxyglutamate + NADH + H+ (R04444, EC 1.2.1.88). Catalysed by RHH-type transcriptional regulator, proline utilization regulon repressor / proline dehydrogenase / delta 1-pyrroline-5-carboxylate dehydrogenase: putA.
* L-1-Pyrroline-3-hydroxy-5-carboxylate => L-erythro-4-Hydroxyglutamate. L-1-Pyrroline-3-hydroxy-5-carboxylate + NADP+ + 2 H2O <=> L-erythro-4-Hydroxyglutamate + NADPH + H+ (R04445, EC 1.2.1.88). Catalysed by RHH-type transcriptional regulator, proline utilization regulon repressor / proline dehydrogenase / delta 1-pyrroline-5-carboxylate dehydrogenase: putA.

The pathway described above: Arginine and proline metabolism - Wolbachia endosymbiont of Drosophila santomea
KEGG pathway wer00330
Class: Metabolism > Amino acid metabolism

[Modules complete in this genome]
* Proline degradation, proline => glutamate (M00970)
